# Microbial metabolism in diverse environments - Anoxybacillus gonensis (part 1 of 2)
KEGG pathway agn01120
Organism: Anoxybacillus gonensis (Prokaryotes > Bacteria > Bacilli > Anoxybacillus)
The steps and any description are KEGG's general ones. This genome's genes are matched to them by orthology.
Only part of this genome's gene assignments is listed here.
Class: Pathway map

## Pentose phosphate pathway, non-oxidative phase, fructose-6P => ribose-5P (module M00007, complete in this genome)
Step 1: D-Fructose 6-phosphate + D-Glyceraldehyde 3-phosphate <=> D-Erythrose 4-phosphate + D-Xylulose 5-phosphate (R01067, EC 2.2.1.1). Catalysed by transketolase: AFK25_06885.
Step 2: D-Erythrose 4-phosphate + D-Fructose 6-phosphate <=> Sedoheptulose 7-phosphate + D-Glyceraldehyde 3-phosphate. Sedoheptulose 7-phosphate + D-Glyceraldehyde 3-phosphate <=> D-Erythrose 4-phosphate + D-Fructose 6-phosphate (R08575, EC 2.2.1.2). Catalysed by transaldolase: AFK25_13965.
Step 3: Sedoheptulose 7-phosphate + D-Glyceraldehyde 3-phosphate <=> D-Ribose 5-phosphate + D-Xylulose 5-phosphate (R01641, EC 2.2.1.1). Catalysed by transketolase: AFK25_06885.
Step 4: D-Xylulose 5-phosphate <=> D-Ribulose 5-phosphate. D-Ribulose 5-phosphate <=> D-Xylulose 5-phosphate (R01529, EC 5.1.3.1). Catalysed by ribulose-phosphate 3-epimerase: AFK25_05455.
Step 5: D-Ribulose 5-phosphate <=> D-Ribose 5-phosphate. D-Ribose 5-phosphate <=> D-Ribulose 5-phosphate (R01056, EC 5.3.1.6). Catalysed by ribose 5-phosphate isomerase B: AFK25_13900.

## Assimilatory sulfate reduction, sulfate => H2S (module M00176, complete in this genome)
Step 1: Sulfate <=> Adenylyl sulfate. ATP + Sulfate <=> Diphosphate + Adenylyl sulfate (R00529, EC 2.7.7.4). Catalysed by sulfate adenylyltransferase: sat (AFK25_01735).
Step 2: Adenylyl sulfate <=> 3'-Phosphoadenylyl sulfate. ATP + Adenylyl sulfate <=> ADP + 3'-Phosphoadenylyl sulfate (R00509, EC 2.7.1.25). Catalysed by adenylylsulfate kinase: AFK25_01730.
Step 3: 3'-Phosphoadenylyl sulfate <=> Sulfite. Thioredoxin + 3'-Phosphoadenylyl sulfate <=> Thioredoxin disulfide + Sulfite + Adenosine 3',5'-bisphosphate (R02021, EC 1.8.4.8). Catalysed by phosphoadenosine phosphosulfate reductase: AFK25_01745.
Step 4: Sulfite <=> Hydrogen sulfide. Hydrogen sulfide + 3 NADP+ + 3 H2O <=> Sulfite + 3 NADPH + 3 H+ (R00858, EC 1.8.1.2). Catalysed by sulfite reductase (NADPH) flavoprotein alpha-component: AFK25_06350; sulfite reductase (NADPH) hemoprotein beta-component: AFK25_06355.

## Dissimilatory nitrate reduction, nitrate => ammonia (module M00530, complete in this genome)
Step 1: Nitrate <=> Nitrite. Nitrite + Acceptor + H2O <=> Nitrate + Reduced acceptor (R00798, EC 1.7.99.-). Catalysed by nitrate reductase / nitrite oxidoreductase, alpha subunit: narZ (AFK25_09495); nitrate reductase / nitrite oxidoreductase, beta subunit: narH (AFK25_09490); nitrate reductase gamma subunit: AFK25_09480. Alternatively: Nitrate + Hydroquinone <=> Nitrite + Quinone + H2O (R09497, EC 1.7.5.1). Catalysed by nitrate reductase / nitrite oxidoreductase, alpha subunit: narZ; nitrate reductase / nitrite oxidoreductase, beta subunit: narH; nitrate reductase gamma subunit: AFK25_09480.
Step 2: Nitrite <=> Ammonia. Ammonia + 2 H2O + 6 Ferricytochrome c <=> Nitrite + 6 Ferrocytochrome c + 6 H+ (R05712, EC 1.7.2.2). Catalysed by nitrite reductase (cytochrome c-552): AFK25_09580.

## Phosphate acetyltransferase-acetate kinase pathway, acetyl-CoA => acetate (module M00579, complete in this genome)
Step 1: Acetyl-CoA <=> Acetyl phosphate. Acetyl-CoA + Orthophosphate <=> CoA + Acetyl phosphate (R00230, EC 2.3.1.8). Catalysed by phosphate acetyltransferase: eutD (AFK25_14115).
Step 2: Acetyl phosphate <=> Acetate. ATP + Acetate <=> ADP + Acetyl phosphate (R00315, EC 2.7.2.1). Catalysed by acetate kinase: AFK25_11730.

## Reductive pentose phosphate cycle (Calvin cycle) (module M00165, partly present)
Step 1: CO2 + D-Ribulose 1,5-bisphosphate <=> 3-Phospho-D-glycerate. Reaction R00024.
Step 2: 3-Phospho-D-glycerate <=> 3-Phospho-D-glyceroyl phosphate. ATP + 3-Phospho-D-glycerate <=> ADP + 3-Phospho-D-glyceroyl phosphate (R01512, EC 2.7.2.3). Catalysed by phosphoglycerate kinase: pgk (AFK25_12910).
Step 3: 3-Phospho-D-glyceroyl phosphate <=> D-Glyceraldehyde 3-phosphate. D-Glyceraldehyde 3-phosphate + Orthophosphate + NAD+ <=> 3-Phospho-D-glyceroyl phosphate + NADH + H+ (R01061, EC 1.2.1.12, 1.2.1.59). Catalysed by glyceraldehyde 3-phosphate dehydrogenase (phosphorylating): AFK25_12915; glyceraldehyde-3-phosphate dehydrogenase (NAD(P)+) (phosphorylating): AFK25_11565. Alternatively: D-Glyceraldehyde 3-phosphate + Orthophosphate + NADP+ <=> 3-Phospho-D-glyceroyl phosphate + NADPH + H+ (R01063, EC 1.2.1.59). Catalysed by glyceraldehyde-3-phosphate dehydrogenase (NAD(P)+) (phosphorylating): AFK25_11565.
Step 4: D-Glyceraldehyde 3-phosphate <=> Glycerone phosphate (R01015, EC 5.3.1.1). Catalysed by triosephosphate isomerase (TIM): tpiA (AFK25_12905).
Step 5: D-Glyceraldehyde 3-phosphate + Glycerone phosphate <=> D-Fructose 1,6-bisphosphate. D-Fructose 1,6-bisphosphate <=> Glycerone phosphate + D-Glyceraldehyde 3-phosphate (R01068, EC 4.1.2.13). Catalysed by fructose-bisphosphate aldolase, class II: AFK25_13970.
Step 6: D-Fructose 1,6-bisphosphate <=> D-Fructose 6-phosphate. D-Fructose 1,6-bisphosphate + H2O <=> D-Fructose 6-phosphate + Orthophosphate (R00762, EC 3.1.3.11). Catalysed by fructose-1,6-bisphosphatase II: glpX (AFK25_13955).
Step 7: D-Fructose 6-phosphate + D-Glyceraldehyde 3-phosphate <=> D-Erythrose 4-phosphate + D-Xylulose 5-phosphate. Reaction R01067 (AFK25_06885), as in step 1 of module M00007.
Step 8: D-Erythrose 4-phosphate + Glycerone phosphate <=> Sedoheptulose 1,7-bisphosphate. Sedoheptulose 1,7-bisphosphate <=> Glycerone phosphate + D-Erythrose 4-phosphate (R01829, EC 4.1.2.13). Catalysed by fructose-bisphosphate aldolase, class II: AFK25_13970.
Step 9: From the product of step 7: D-Erythrose 4-phosphate + D-Fructose 6-phosphate <=> Sedoheptulose 7-phosphate + D-Glyceraldehyde 3-phosphate. Reaction R08575 (AFK25_13965), as in step 2 of module M00007.
Step 10: From the product of step 8: Sedoheptulose 1,7-bisphosphate <=> Sedoheptulose 7-phosphate. Reaction R01845.
Step 11: Sedoheptulose 7-phosphate + D-Glyceraldehyde 3-phosphate <=> D-Ribose 5-phosphate + D-Xylulose 5-phosphate. Reaction R01641 (AFK25_06885), as in step 3 of module M00007.
Step 12: D-Ribose 5-phosphate <=> D-Ribulose 5-phosphate. Reaction R01056 (AFK25_13900), as in step 5 of module M00007.
Step 13: From the product of step 11: D-Xylulose 5-phosphate <=> D-Ribulose 5-phosphate. Reaction R01529 (AFK25_05455), as in step 4 of module M00007.
Step 14: D-Ribulose 5-phosphate <=> D-Ribulose 1,5-bisphosphate. Reaction R01523.

## Pentose phosphate pathway (Pentose phosphate cycle) (module M00004, partly present)
Step 1: beta-D-Glucose 6-phosphate <=> D-Glucono-1,5-lactone 6-phosphate. beta-D-Glucose 6-phosphate + NADP+ <=> D-Glucono-1,5-lactone 6-phosphate + NADPH + H+ (R02736, EC 1.1.1.363, 1.1.1.49). Catalysed by glucose-6-phosphate 1-dehydrogenase: AFK25_09685. Alternatively: beta-D-Glucose 6-phosphate + NAD+ <=> D-Glucono-1,5-lactone 6-phosphate + NADH + H+ (R10907, EC 1.1.1.363). Catalysed by glucose-6-phosphate 1-dehydrogenase: AFK25_09685.
Step 2: D-Glucono-1,5-lactone 6-phosphate <=> 6-Phospho-D-gluconate. Reaction R02035.
Step 3: 6-Phospho-D-gluconate <=> D-Ribulose 5-phosphate. 6-Phospho-D-gluconate + NADP+ <=> D-Ribulose 5-phosphate + CO2 + NADPH + H+ (R01528, EC 1.1.1.44). Catalysed by 6-phosphogluconate dehydrogenase: AFK25_09695. Alternatively: 6-Phospho-D-gluconate + NAD+ <=> D-Ribulose 5-phosphate + CO2 + NADH + H+ (R10221, EC 1.1.1.343). Catalysed by 6-phosphogluconate dehydrogenase: AFK25_09695.
Step 4: D-Ribulose 5-phosphate <=> D-Xylulose 5-phosphate. Reaction R01529 (AFK25_05455), as in step 4 of module M00007.
Step 5: From the product of step 3: D-Ribulose 5-phosphate <=> D-Ribose 5-phosphate. Reaction R01056 (AFK25_13900), as in step 5 of module M00007.
Step 6: D-Ribose 5-phosphate + D-Xylulose 5-phosphate <=> Sedoheptulose 7-phosphate + D-Glyceraldehyde 3-phosphate. Reaction R01641 (AFK25_06885), as in step 3 of module M00007.
Step 7: Sedoheptulose 7-phosphate + D-Glyceraldehyde 3-phosphate <=> D-Erythrose 4-phosphate + D-Fructose 6-phosphate. Reaction R08575 (AFK25_13965), as in step 2 of module M00007.
Step 8: D-Erythrose 4-phosphate + D-Xylulose 5-phosphate <=> D-Fructose 6-phosphate + D-Glyceraldehyde 3-phosphate. Reaction R01067 (AFK25_06885), as in step 1 of module M00007.
Step 9: D-Fructose 6-phosphate <=> alpha-D-Glucose 6-phosphate. alpha-D-Glucose 6-phosphate <=> D-Fructose 6-phosphate (R13199, EC 5.3.1.9). Catalysed by glucose-6-phosphate isomerase: AFK25_12485.
Step 10: alpha-D-Glucose 6-phosphate <=> beta-D-Glucose 6-phosphate (R02739, EC 5.3.1.9). Catalysed by glucose-6-phosphate isomerase: AFK25_12485.

## Reductive citrate cycle (Arnon-Buchanan cycle) (module M00173, partly present)
Step 1: Acetyl-CoA <=> Pyruvate. 2 Reduced ferredoxin + Acetyl-CoA + CO2 + 2 H+ <=> 2 Oxidized ferredoxin + Pyruvate + CoA (R01196, EC 1.2.7.1, 1.2.7.11). Catalysed by pyruvate ferredoxin oxidoreductase alpha subunit: AFK25_07875; pyruvate ferredoxin oxidoreductase gamma subunit: AFK25_07880; 2-oxoglutarate/2-oxoacid ferredoxin oxidoreductase subunit alpha: AFK25_06755; 2-oxoglutarate/2-oxoacid ferredoxin oxidoreductase subunit beta: AFK25_06760.
Step 2: Pyruvate <=> Phosphoenolpyruvate. Reaction R00199 or R00206.
Step 3: Phosphoenolpyruvate <=> Oxaloacetate. Reaction R00345.
- Alternative to steps 2-3: Pyruvate <=> Oxaloacetate. ATP + Pyruvate + HCO3- <=> ADP + Orthophosphate + Oxaloacetate (R00344, EC 6.4.1.1). Catalysed by pyruvate carboxylase: AFK25_05000.
Step 4: Oxaloacetate <=> (S)-Malate. (S)-Malate + NAD+ <=> Oxaloacetate + NADH + H+ (R00342, EC 1.1.1.37). Catalysed by malate dehydrogenase: AFK25_11605.
Step 5: (S)-Malate <=> Fumarate. (S)-Malate <=> Fumarate + H2O (R01082, EC 4.2.1.2). Catalysed by fumarate hydratase, class I: AFK25_01805.
Step 6: Fumarate <=> Succinate. Quinone + Succinate <=> Hydroquinone + Fumarate (R02164, EC 1.3.5.1). Catalysed by succinate dehydrogenase flavoprotein subunit: sdhA (AFK25_11245); succinate dehydrogenase iron-sulfur subunit: sdhB (AFK25_11240).
Step 7: Succinate <=> Succinyl-CoA. ATP + Succinate + CoA <=> ADP + Orthophosphate + Succinyl-CoA (R00405, EC 6.2.1.5). Catalysed by succinyl-CoA synthetase alpha subunit: AFK25_05610; succinyl-CoA synthetase beta subunit: sucC (AFK25_05605).
Step 8: Succinyl-CoA <=> 2-Oxoglutarate. 2 Reduced ferredoxin + Succinyl-CoA + CO2 + 2 H+ <=> 2 Oxidized ferredoxin + 2-Oxoglutarate + CoA (R01197, EC 1.2.7.11, 1.2.7.3). Catalysed by 2-oxoglutarate/2-oxoacid ferredoxin oxidoreductase subunit alpha: AFK25_06755; 2-oxoglutarate/2-oxoacid ferredoxin oxidoreductase subunit beta: AFK25_06760.
Step 9: 2-Oxoglutarate <=> Isocitrate. Isocitrate + NADP+ <=> 2-Oxoglutarate + CO2 + NADPH + H+ (R00267, EC 1.1.1.42). Catalysed by isocitrate dehydrogenase: AFK25_11610.
Step 10: Isocitrate <=> cis-Aconitate. Isocitrate <=> cis-Aconitate + H2O (R01900, EC 4.2.1.3). Catalysed by aconitate hydratase A / 2-methylisocitrate dehydratase: AFK25_06930.
Step 11: cis-Aconitate <=> Citrate. Citrate <=> cis-Aconitate + H2O (R01325, EC 4.2.1.3). Catalysed by aconitate hydratase A / 2-methylisocitrate dehydratase: AFK25_06930.
Step 12: Citrate <=> (3S)-Citryl-CoA. Reaction R01322.
Step 13: (3S)-Citryl-CoA <=> Oxaloacetate + Acetyl-CoA. Reaction R00354.

## Methylcitrate cycle (module M00982, partly present)
Step 1: Oxaloacetate + Propanoyl-CoA <=> 2-Methylcitrate. 2-Methylcitrate + CoA <=> Propanoyl-CoA + Oxaloacetate + H2O (R00931, EC 2.3.3.5). Catalysed by 2-methylcitrate synthase: AFK25_11615.
Step 2: 2-Methylcitrate <=> 2-Methyl-trans-aconitate. Reaction R11263.
Step 3: 2-Methyl-trans-aconitate <=> (Z)-But-2-ene-1,2,3-tricarboxylate. Reaction R11264.
Step 4: (Z)-But-2-ene-1,2,3-tricarboxylate <=> (2S,3R)-3-Hydroxybutane-1,2,3-tricarboxylate. (2S,3R)-3-Hydroxybutane-1,2,3-tricarboxylate <=> (Z)-But-2-ene-1,2,3-tricarboxylate + H2O (R04425, EC 4.2.1.99). Catalysed by aconitate hydratase A / 2-methylisocitrate dehydratase: AFK25_06930.
Step 5: (2S,3R)-3-Hydroxybutane-1,2,3-tricarboxylate <=> Succinate. (2S,3R)-3-Hydroxybutane-1,2,3-tricarboxylate <=> Pyruvate + Succinate (R00409, EC 4.1.3.30). Catalysed by isocitrate/methylisocitrate lyase: AFK25_03015.
Step 6: Succinate <=> Fumarate. Reaction R02164 (sdhA, sdhB), as in step 6 of module M00173.
Step 7: Fumarate <=> (S)-Malate. Reaction R01082 (AFK25_01805), as in step 5 of module M00173.
Step 8: (S)-Malate <=> Oxaloacetate. Reaction R00342 (AFK25_11605), as in step 4 of module M00173. Alternatively: (S)-Malate + Quinone <=> Oxaloacetate + Hydroquinone (R00361, EC 1.1.5.4). Catalysed by malate dehydrogenase (quinone): AFK25_06060.

## Further reactions
- Acetyl-CoA <=> Malonyl-CoA. ATP + Acetyl-CoA + HCO3- <=> ADP + Orthophosphate + Malonyl-CoA (R00742, EC 6.4.1.2). Catalysed by acetyl-CoA carboxylase, biotin carboxylase subunit: AFK25_01015, AFK25_09855; acetyl-CoA carboxylase carboxyl transferase subunit alpha: AFK25_11645; acetyl-CoA carboxylase carboxyl transferase subunit beta: AFK25_11650.
- Propanoyl-CoA <=> (S)-Methylmalonyl-CoA. ATP + Propanoyl-CoA + HCO3- <=> ADP + Orthophosphate + (S)-Methylmalonyl-CoA (R01859, EC 6.4.1.3). Catalysed by propionyl-CoA carboxylase beta subunit: AFK25_09710.
- (S)-Methylmalonyl-CoA <=> (R)-Methylmalonyl-CoA. (R)-Methylmalonyl-CoA <=> (S)-Methylmalonyl-CoA (R02765, EC 5.1.99.1). Catalysed by methylmalonyl-CoA/ethylmalonyl-CoA epimerase: AFK25_09715.
- (R)-Methylmalonyl-CoA <=> Succinyl-CoA (R00833, EC 5.4.99.2). Catalysed by methylmalonyl-CoA mutase: AFK25_09735, AFK25_09740.
- Crotonoyl-CoA <=> (S)-3-Hydroxybutanoyl-CoA. (S)-3-Hydroxybutanoyl-CoA <=> Crotonoyl-CoA + H2O (R03026, EC 4.2.1.17). Catalysed by enoyl-CoA hydratase: AFK25_11320.
- (S)-3-Hydroxybutanoyl-CoA <=> Acetoacetyl-CoA. (S)-3-Hydroxybutanoyl-CoA + NAD+ <=> Acetoacetyl-CoA + NADH + H+ (R01975, EC 1.1.1.35). Catalysed by 3-hydroxyacyl-CoA dehydrogenase: AFK25_12810.
- Acetoacetyl-CoA <=> Acetyl-CoA. 2 Acetyl-CoA <=> CoA + Acetoacetyl-CoA (R00238, EC 2.3.1.16, 2.3.1.9). Catalysed by acetyl-CoA C-acetyltransferase: AFK25_14020; acetyl-CoA acyltransferase: AFK25_06835, AFK25_12805.
- 2-Hydroxymuconate <=> gamma-Oxalocrotonate (R03966, EC 5.3.2.6). Catalysed by 4-oxalocrotonate tautomerase: AFK25_14075.
- Acetaldehyde <=> Acetyl-CoA. Acetaldehyde + CoA + NAD+ <=> Acetyl-CoA + NADH + H+ (R00228, EC 1.2.1.10). Catalysed by acetaldehyde dehydrogenase / alcohol dehydrogenase: AFK25_14395.
- 2-Hydroxy-5-methyl-cis,cis-muconate <=> 2-Oxo-5-methyl-cis-muconate (R05389, EC 5.3.2.6). Catalysed by 4-oxalocrotonate tautomerase: AFK25_14075.
- (2S)-Ethylmalonyl-CoA <=> (2R)-Ethylmalonyl-CoA (R09979, EC 5.1.99.1). Catalysed by methylmalonyl-CoA/ethylmalonyl-CoA epimerase: AFK25_09715.
- Oxaloacetate + Acetyl-CoA <=> Citrate. Citrate + CoA <=> Acetyl-CoA + H2O + Oxaloacetate (R00351, EC 2.3.3.5). Catalysed by 2-methylcitrate synthase: AFK25_11615.
- Isocitrate <=> Oxalosuccinate. Isocitrate + NADP+ <=> Oxalosuccinate + NADPH + H+ (R01899, EC 1.1.1.42). Catalysed by isocitrate dehydrogenase: AFK25_11610.
- Oxalosuccinate <=> 2-Oxoglutarate. Oxalosuccinate <=> 2-Oxoglutarate + CO2 (R00268, EC 1.1.1.42). Catalysed by isocitrate dehydrogenase: AFK25_11610.
- 2-Oxoglutarate <=> L-Glutamate. L-Glutamate + NADP+ + H2O <=> 2-Oxoglutarate + Ammonia + NADPH + H+ (R00248, EC 1.4.1.13). Catalysed by glutamate synthase (NADPH) large chain: AFK25_01960, AFK25_08330; glutamate synthase (NADPH) small chain: AFK25_08325.
- 5-Aminopentanoate <=> 5-Oxopentanoate. 5-Aminopentanoate + 2-Oxoglutarate <=> 5-Oxopentanoate + L-Glutamate (R02274, EC 2.6.1.48). Catalysed by 4-aminobutyrate aminotransferase / (S)-3-amino-2-methylpropionate transaminase / 5-aminovalerate transaminase: AFK25_08300.
- Glycine <=> L-Serine. 5,10-Methylenetetrahydrofolate + Glycine + H2O <=> Tetrahydrofolate + L-Serine (R00945, EC 2.1.2.1). Catalysed by glycine hydroxymethyltransferase: AFK25_13890.
- Hydroxypyruvate <=> D-Glycerate. D-Glycerate + NAD+ <=> Hydroxypyruvate + NADH + H+ (R01388, EC 1.1.1.26). Catalysed by glyoxylate reductase: AFK25_12630.
- D-Glycerate <=> 2-Phospho-D-glycerate. D-Glycerate + ATP <=> 2-Phospho-D-glycerate + ADP (R08572, EC 2.7.1.165). Catalysed by glycerate 2-kinase: AFK25_08635.
- 2-Phospho-D-glycerate <=> Phosphoenolpyruvate. 2-Phospho-D-glycerate <=> Phosphoenolpyruvate + H2O (R00658, EC 4.2.1.11). Catalysed by enolase 1/2/3: eno (AFK25_12895).
- (3S)-3-Hydroxyadipyl-CoA <=> 3-Oxoadipyl-CoA. (3S)-3-Hydroxyadipyl-CoA + NAD+ <=> 3-Oxoadipyl-CoA + NADH + H+ (R06941, EC 1.1.1.157). Catalysed by 3-hydroxybutyryl-CoA dehydrogenase: AFK25_06830, AFK25_14015.
- 3-Oxoadipyl-CoA <=> Succinyl-CoA. Succinyl-CoA + Acetyl-CoA <=> CoA + 3-Oxoadipyl-CoA (R00829, EC 2.3.1.16). Catalysed by acetyl-CoA acyltransferase: AFK25_06835, AFK25_12805.
- Acetate <=> Acetyl-CoA. ATP + Acetate + CoA <=> AMP + Diphosphate + Acetyl-CoA (R00235, EC 6.2.1.1). Catalysed by acetyl-CoA synthetase: AFK25_11795, AFK25_11855.
- Formate + Tetrahydrofolate <=> 10-Formyltetrahydrofolate. Tetrahydrofolate + Formate + ATP <=> ADP + Orthophosphate + 10-Formyltetrahydrofolate (R00943, EC 6.3.4.3). Catalysed by formate--tetrahydrofolate ligase: AFK25_06395.
- 10-Formyltetrahydrofolate <=> 5,10-Methenyltetrahydrofolate. 5,10-Methenyltetrahydrofolate + H2O <=> 10-Formyltetrahydrofolate + H+ (R01655, EC 3.5.4.9). Catalysed by methylenetetrahydrofolate dehydrogenase (NADP+) / methenyltetrahydrofolate cyclohydrolase: AFK25_09840.
- 5,10-Methenyltetrahydrofolate <=> 5,10-Methylenetetrahydrofolate. 5,10-Methylenetetrahydrofolate + NADP+ <=> 5,10-Methenyltetrahydrofolate + NADPH (R01220, EC 1.5.1.5). Catalysed by methylenetetrahydrofolate dehydrogenase (NADP+) / methenyltetrahydrofolate cyclohydrolase: AFK25_09840.
- 5,10-Methylenetetrahydrofolate <=> 5-Methyltetrahydrofolate. 5-Methyltetrahydrofolate + NAD+ <=> 5,10-Methylenetetrahydrofolate + NADH + H+ (R07168, EC 1.5.1.54). Catalysed by methionine synthase / methylenetetrahydrofolate reductase (NADH): AFK25_03315.
- (2R)-3-Sulfolactate <=> 3-Sulfopyruvate. (2R)-3-Sulfolactate + NAD+ <=> 3-Sulfopyruvate + NADH + H+ (R07136, EC 1.1.1.37). Catalysed by malate dehydrogenase: AFK25_11605.
- L-Aspartate <=> 4-Phospho-L-aspartate. ATP + L-Aspartate <=> ADP + 4-Phospho-L-aspartate (R00480, EC 2.7.2.4). Catalysed by aspartate kinase: AFK25_05955, AFK25_13560.
